unknown_taxon_SEED_model (freiburgermsu/CommScores): One carbon pool by folate
Organism: an organism or community that the file does not name
9 reactions and 11 genes.
The model file names no subsystems; reactions are grouped by the subsystem or pathway that their identifiers have in BiGG, VMH, KEGG or MetaCyc, so a group may be only a fragment of its pathway.

1. 5-methyltetrahydrofolate:NADP+ oxidoreductase (rxn00910_c0), EC 1.5.1.20
   NADP + 5-Methyltetrahydrofolate <=> NADPH + H+ + 5-10-Methylenetetrahydrofolate  (cytosol)
   Genes: EA_S1_assembly.RAST.CDS.4350 or EA_S1_assembly.RAST.CDS.4350_mRNA

2. 5,10-methylenetetrahydrofolate:NADP+ oxidoreductase (rxn00907_c0), EC 1.5.1.5
   NADP + 5-10-Methylenetetrahydrofolate <=> NADPH + 5-10-Methenyltetrahydrofolate  (cytosol)
   Genes: EA_S1_assembly.RAST.CDS.2712

3. 5,10-Methenyltetrahydrofolate 5-hydrolase(decyclizing) (rxn01211_c0), EC 3.5.4.9
   H2O + 5-10-Methenyltetrahydrofolate <=> H+ + 10-Formyltetrahydrofolate  (cytosol)
   Genes: EA_S1_assembly.RAST.CDS.2712

4. rxn03005 (rxn03005_c0), EC 2.1.2.2
   2 H+ + Tetrahydrofolate + N-Formyl-GAR <=> H2O + 5-10-Methenyltetrahydrofolate + GAR  (cytosol)
   Genes: EA_S1_assembly.RAST.CDS.2798 or EA_S1_assembly.RAST.CDS.2798_mRNA

5. S Aminomethyldihydrolipoylprotein 6S tetrahydrofolate aminomethyltransferase ammonia forming (rxn01652_c0), EC 2.1.2.10
   H2O + 5-10-Methenyltetrahydrofolate <=> H+ + 5-Formyltetrahydrofolate  (cytosol)
   Genes: EA_S1_assembly.RAST.CDS.3089 or EA_S1_assembly.RAST.CDS.3089_mRNA

6. 5-Formyltetrahydrofolate cyclo-ligase (ADP-forming) (rxn01653_c0), EC 6.3.3.2
   ATP + 5-Formyltetrahydrofolate => ADP + Phosphate + 5-10-Methenyltetrahydrofolate  (cytosol)
   Genes: EA_S1_assembly.RAST.CDS.2305 or EA_S1_assembly.RAST.CDS.2305_mRNA

7. 5-methyltetrahydrofolate:NAD+ oxidoreductase (rxn04954_c0), EC 1.5.1.20
   NAD + 5-Methyltetrahydrofolate <=> NADH + H+ + 5-10-Methylenetetrahydrofolate  (cytosol)
   Genes: EA_S1_assembly.RAST.CDS.4350 or EA_S1_assembly.RAST.CDS.4350_mRNA

8. 5,6,7,8-Tetrahydrofolate:NADP+ oxidoreductase (rxn00686_c0), EC 1.5.1.3
   NADP + Tetrahydrofolate <=> NADPH + H+ + Dihydrofolate  (cytosol)
   Genes: EA_S1_assembly.RAST.CDS.1259 or EA_S1_assembly.RAST.CDS.1259_mRNA

9. Dihydrofolate:NADP+ oxidoreductase (rxn01602_c0), EC 1.5.1.3
   NADP + Dihydrofolate <=> NADPH + H+ + Folate  (cytosol)
   Genes: EA_S1_assembly.RAST.CDS.1259 or EA_S1_assembly.RAST.CDS.1259_mRNA

Genes: EA_S1_assembly.RAST.CDS.4350, EA_S1_assembly.RAST.CDS.4350_mRNA, EA_S1_assembly.RAST.CDS.2712, EA_S1_assembly.RAST.CDS.2305, EA_S1_assembly.RAST.CDS.2305_mRNA, EA_S1_assembly.RAST.CDS.2798, EA_S1_assembly.RAST.CDS.2798_mRNA, EA_S1_assembly.RAST.CDS.3089, EA_S1_assembly.RAST.CDS.3089_mRNA, EA_S1_assembly.RAST.CDS.1259, EA_S1_assembly.RAST.CDS.1259_mRNA